Pathway: Alanine, aspartate and glutamate metabolism - Sulfitobacter sp. OXR-159
KEGG pathway sulq00250
Organism: Sulfitobacter sp. OXR-159 (Prokaryotes > Bacteria > Alphaproteobacteria > Sulfitobacter)
Projected from a reference pathway through KEGG orthologs, so not all of it need apply to this organism.
Only part of this genome's gene assignments is listed here.
Class: Metabolism > Amino acid metabolism

## Reactions
* L-Glutamate <=> Ammonia + 2-Oxoglutarate. L-Glutamate + NADP+ + H2O <=> 2-Oxoglutarate + Ammonia + NADPH + H+ (R00248, EC 1.4.1.13). Catalysed by glutamate synthase (NADPH) large chain: gltB (T8A63_01070).
* L-Glutamine + 2-Oxoglutarate => L-Glutamate. 2 L-Glutamate + NADP+ <=> L-Glutamine + 2-Oxoglutarate + NADPH + H+ (R00114, EC 1.4.1.13). Catalysed by glutamate synthase (NADPH) large chain: gltB.
* L-Glutamine => Ammonia + L-Glutamate. L-Glutamine + H2O <=> L-Glutamate + Ammonia (R00256, EC 3.5.1.2, 6.3.5.5). Catalysed by carbamoyl-phosphate synthase large subunit: carB (T8A63_03580); carbamoyl-phosphate synthase small subunit: carA (T8A63_05530); phosphoribosylformylglycinamidine synthase subunit PurQ / glutaminase: purQ (T8A63_09245).
* L-Glutamine => Carbamoyl phosphate. 2 ATP + L-Glutamine + HCO3- + H2O <=> 2 ADP + Orthophosphate + L-Glutamate + Carbamoyl phosphate (R00575, EC 6.3.5.5). Catalysed by carbamoyl-phosphate synthase large subunit: carB; carbamoyl-phosphate synthase small subunit: carA.
* L-Glutamine => 5-Phosphoribosylamine. 5-Phosphoribosylamine + Diphosphate + L-Glutamate <=> L-Glutamine + 5-Phospho-alpha-D-ribose 1-diphosphate + H2O (R01072, EC 2.4.2.14). Catalysed by amidophosphoribosyltransferase: purF (T8A63_10090).
* (S)-1-Pyrroline-5-carboxylate <=> L-Glutamate. (S)-1-Pyrroline-5-carboxylate + NAD+ + 2 H2O <=> L-Glutamate + NADH + H+ (R00707, EC 1.2.1.88). Catalysed by RHH-type transcriptional regulator, proline utilization regulon repressor / proline dehydrogenase / delta 1-pyrroline-5-carboxylate dehydrogenase: putA (T8A63_12550).
* (S)-1-Pyrroline-5-carboxylate <=> L-Glutamate. (S)-1-Pyrroline-5-carboxylate + NADP+ + 2 H2O <=> L-Glutamate + NADPH + H+ (R00708, EC 1.2.1.88). Catalysed by RHH-type transcriptional regulator, proline utilization regulon repressor / proline dehydrogenase / delta 1-pyrroline-5-carboxylate dehydrogenase: putA.
* N6-(1,2-Dicarboxyethyl)-AMP => Fumarate. N6-(1,2-Dicarboxyethyl)-AMP <=> Fumarate + AMP (R01083, EC 4.3.2.2). Catalysed by adenylosuccinate lyase: purB (T8A63_11815).
* L-Aspartate => N-(L-Arginino)succinate. ATP + L-Citrulline + L-Aspartate <=> AMP + Diphosphate + N-(L-Arginino)succinate (R01954, EC 6.3.4.5). Catalysed by argininosuccinate synthase: T8A63_00285.
* N-(L-Arginino)succinate => Fumarate. N-(L-Arginino)succinate <=> Fumarate + L-Arginine (R01086, EC 4.3.2.1). Catalysed by argininosuccinate lyase: argH (T8A63_13925).
